Vitamin B12 metabolism in Escherichia coli O157 H7 str 1044
Subsystem of AGORA2 Escherichia coli O157 H7 str 1044, a genome-scale metabolic model of Escherichia coli O157 H7 str 1044, version 2.01. It holds 21 reactions and 12 genes.

- adenosyl-cobyric acid + 1-Aminopropan-2-ol ⇌ Adenosyl cobinamide + H2O in the cytosol. adenosylcobinamide amidohydrolase (EC 3.5.1.90), encoded by WP_001322278.1.
- Adenosyl cobinamide + ATP → Adenosyl cobinamide phosphate + ADP + H+ in the cytosol. Adenosyl cobinamide kinase (EC 2.7.1.156), encoded by ECOA_RS06435 or (WP_000951872.1 or ECOA_RS18830).
- Adenosyl cobinamide phosphate + GTP + H+ → Adenosine-GDP-cobinamide + Diphosphate in the cytosol. Adenosyl cobinamide phosphate guanyltransferase (EC 2.7.1.156), encoded by ECOA_RS06435.
- Adenosine-GDP-cobinamide + N1-(alpha-D-ribosyl)-5,6-dimethylbenzimidazole → Adenosylcobalamin + GMP + H+ in the cytosol. Adenosylcobalamin 5-phosphate synthase (EC 3.1.3.73), encoded by ECOA_RS06430.
- ATP + Cob(I)alamin + H+ ⇌ Adenosylcobalamin + triphosphate(5-) in the cytosol. cob(I)alamin adenosyltransferase (EC 2.5.1.17), no gene assigned.
- ATP + Cobinamide + H+ ⇌ Adenosyl cobinamide + triphosphate(5-) in the cytosol. Cobinamide adenyltransferase (EC 2.5.1.17), encoded by ECOA_RS09275 or ECOA_RS12735.
- Adenosyl cobinamide + GTP → Adenosyl cobinamide phosphate + GDP + H+ in the cytosol. Adenosyl cobinamide kinase (GTP) (EC 2.7.1.156), encoded by ECOA_RS06435 or (ECOA_RS18830 or WP_000951872.1).
- S-Adenosyl-L-methionine + cobalt-precorrin 4 → S-Adenosyl-L-homocysteine + cobalt-precorrin 5 + H+ in the cytosol. precorrin-4 C11-methyltransferase (EC 2.1.1.133), no gene assigned.
- S-Adenosyl-L-methionine + Precorrin 1 ⇌ S-Adenosyl-L-homocysteine + dihydrosirohydrochlorin in the cytosol. S adenosyl L methionine precorrin 1 C methyltransferase, encoded by ECOA_RS00125.
- S-Adenosyl-L-methionine + Uroporphyrinogen III ⇌ S-Adenosyl-L-homocysteine + H+ + Precorrin 1 in the cytosol. S adenosyl L methionine uroporphyrinogen III C methyltransferase, encoded by ECOA_RS00125.
- dihydrosirohydrochlorin + NAD+ → H+ + NADH + sirohydrochlorin in the cytosol. sirohydrochlorin dehydrogenase (NAD) (EC 1.3.1.76, 2.1.1.107), no gene assigned.
- Fe2+ + sirohydrochlorin → 3 H+ + Siroheme in the cytosol. sirohydrochlorin ferrochelatase (EC 2.1.1.107, 1.3.1.76, 4.99.1.4), encoded by ECOA_RS00125.
- S-Adenosyl-L-methionine + cobalt-precorrin 5 + H2O → Acetaldehyde + S-Adenosyl-L-homocysteine + cobalt-precorrin 6 + H+ in the cytosol. precorrin-5 C1-methyltransferase (EC 2.1.1.-), no gene assigned.
- cobalt-precorrin 8 ⇌ Cobyrinate in the cytosol. precorrin-8X methylmutase (EC 5.4.1.2), encoded by ECOA_RS07610.
- 2 S-Adenosyl-L-methionine + Coproporphyrinogen III → 2 CO2 + 2 5-Deoxyadenosine + 2 L-methionine + Protoporphyrinogen IX in the cytosol. Oxygen Independent coproporphyrinogen-III oxidase (EC 1.3.99.22), encoded by ECOA_RS02315.
- 3 Fumarate + Protoporphyrinogen IX → Protoporphyrin + 3 Succinate in the cytosol. protoporphyrinogen oxidase (anaerobic) (EC 1.3.3.4), encoded by ECOA_RS23895.
- 2 Cob(II)yrinate a,c diamide + NADH → 2 Cob(I)yrinate a,c diamide + H+ + NAD+ in the cytosol. cob(II)yrinic acid a,c-diamide reductase (EC 1.16.8.1), no gene assigned.
- ATP + Cob(I)yrinate a,c diamide + H+ → Adenosyl cobyrinate diamide + triphosphate(5-) in the cytosol. cob(I)yrinic acid a,c-diamide adenosyltransferase (EC 2.5.1.17), encoded by ECOA_RS12735 or ECOA_RS09275.
- ATP + L-threonine → ADP + H+ + L-Threonine O-3-phosphate in the cytosol. L threonine kinase (EC 2.7.1.177), no gene assigned.
- H+ + Precorrin 8 → Hydrogenobyrinate in the cytosol. precorrin-8X methylmutase (EC 5.4.1.2), encoded by ECOA_RS07610.
- N1-(5-Phospho-alpha-D-ribosyl)-5,6-dimethylbenzimidazole + H2O → phosphate + N1-(alpha-D-ribosyl)-5,6-dimethylbenzimidazole in the cytosol. alpha-ribazole 5-phosphate phosphatase (EC 3.1.3.-), encoded by ECOA_RS07825.